AGORA 1.03 Bifidobacterium mongoliense DSM 21395: Urea cycle
Organism: Bifidobacterium mongoliense DSM 21395
6 reactions and 5 genes.

- Acetyl-CoA + L-glutamate(1-) → N-acetyl-L-glutamate(2-) + CoA + H+ in the cytosol. N-acetylglutamate synthase (EC 2.3.1.1), encoded by g.239961.CDS.523.
- 2-acetamido-5-oxopentanoate + NADP+ + phosphate ⇌ N-acetyl-L-gamma-glutamyl phosphate(3-) + H+ + NADPH in the cytosol. N-acetyl-g-glutamyl-phosphate reductase (EC 1.2.1.38), encoded by g.239961.CDS.384.
- L-Glutamate 5-semialdehyde → 1-Pyrroline-5-carboxylate + H2O + H+ in the cytosol. L-Glutamate 5-Semialdehyde Dehydratase (Spontaneous), encoded by unknown gene.
- Carbamoyl phosphate + Ornithine ⇌ L-citrulline + H+ + phosphate in the cytosol. ornithine carbamoyltransferase (EC 2.1.3.3), encoded by g.239961.CDS.287.
- H+ + Ornithine → CO2 + Putrescine in the cytosol. Ornithine Decarboxylase (EC 4.1.1.17), encoded by g.239961.CDS.1907.
- S-Adenosylmethioninamine + Putrescine → 5-Methylthioadenosine + H+ + Spermidine in the cytosol. Spermidine Synthase (EC 2.5.1.16), encoded by g.239961.CDS.972.